One subsystem of Lactobacillus plantarum strain RI-162 (Tjmoutinho/Lactobacillus), a genome-scale metabolic model of Lactiplantibacillus plantarum: 5 reactions and 5 genes.
The model file names no subsystems; reactions are grouped by the subsystem or pathway that their identifiers have in BiGG, VMH, KEGG or MetaCyc, so a group may be only a fragment of its pathway.

1. L-cysteinylglycine dipeptidase, EC 3.4.11.1, 3.4.11.2, 3.4.11.23
   H2O + Cys-Gly <-> Glycine + L-Cysteine  (cytosol)
   Genes: 1590_._356_._peg_._199 or 1590_._356_._peg_._2735

2. gamma-L-Glutamyl-L-cysteine:glycine ligase (ADP-forming), EC 6.3.2.3
   ATP + Glycine + gamma-Glutamylcysteine -> ADP + Phosphate + GSH + H+  (cytosol)
   Genes: 1590_._356_._peg_._925

3. Glutathione:hydrogen-peroxide oxidoreductase, EC 1.11.1.9
   H2O2 + 2 GSH -> 2 H2O + Oxidized glutathione  (cytosol)
   Genes: 1590_._356_._peg_._174 or 1590_._356_._peg_._174

4. Thiosulfate:thiol sulfurtransferase, EC 2.8.1.3
   2 GSH + H2S2O3 <-> H+ + Sulfite + Oxidized glutathione + H2S  (cytosol)
   Genes: 1590_._356_._peg_._647

5. L-Glutamate:L-cysteine gamma-ligase (ADP-forming), EC 6.3.2.2
   ATP + L-Glutamate + L-Cysteine -> ADP + Phosphate + H+ + gamma-Glutamylcysteine  (cytosol)
   Genes: 1590_._356_._peg_._925

Genes: 1590_._356_._peg_._925, 1590_._356_._peg_._199, 1590_._356_._peg_._2735, 1590_._356_._peg_._174, 1590_._356_._peg_._647

Subsystem: Glutathione metabolism